AGORA2 Mycobacterium abscessus 5S 0422: Pyrimidine catabolism
Organism: Mycobacterium abscessus 5S 0422
7 reactions and 6 genes.
Reactions are grouped by the subsystem they have in other AGORA2 strains.

- Cytidine + H2O + H+ -> Ammonium + Uridine in the cytoplasm. Cytidine Deaminase (EC 3.5.4.5), encoded by HK05_RS05945.
- Deoxycytidine + H2O + H+ -> Deoxyuridine + Ammonium in the cytoplasm. Deoxycytidine Deaminase (EC 3.5.4.5), encoded by HK05_RS05945.
- 5,6-dihydrouracil + H2O -> N-carbamoyl-beta-alaninate + H+ in the cytoplasm. Dihydropyrimidinase (5, 6-Dihydrouracil) (EC 3.5.2.2), encoded by HK05_RS13095.
- 5,6-dihydrothymine + H2O -> 3-Ureidoisobutyrate + H+ in the cytoplasm. Dihydropyrimidinase (Dihydrothymine) (EC 3.5.2.2), encoded by HK05_RS13095.
- dUTP + H2O -> dUMP + H+ + Diphosphate in the cytoplasm. DUTP Diphosphatase (EC 3.6.1.-, 3.6.1.23, 3.6.1.9), encoded by HK05_RS10720.
- phosphate + Thymidine <-> 2-Deoxy-D-ribose 1-phosphate + Thymine in the cytoplasm. Thymidine Phosphorylase (EC 2.4.2.2, 2.4.2.4), encoded by HK05_RS05950.
- H2O + P1,P4-Bis(5-uridyl) tetraphosphate; UppppU <-> 2 H+ + UMP + UTP in the cytoplasm. P1,P4-Bis(5-nucleosyl)-tetraphosphate nucleotidohydrolase (EC 3.6.1.17), encoded by HK05_RS13845 or HK05_RS19270.